Pantothenate and CoA biosynthesis in Pseudolactococcus reticulitermitis
Subsystem of 2025039.0 (lanl/friendlyNets), a genome-scale metabolic model of Pseudolactococcus reticulitermitis. It holds 10 reactions and 8 genes.
The model file names no subsystems; reactions are grouped by the subsystem or pathway that their identifiers have in BiGG, VMH, KEGG or MetaCyc, so a group may be only a fragment of its pathway.

1. CoA:apo-[acyl-carrier-protein] pantetheinephosphotransferase (rxn06023_c0), EC 2.7.8.-, 2.7.8.7
   apo-ACP + CoA ⇌ Adenosine 3-5-bisphosphate + ACP  (cytosol)
   Genes: WP_094783722.1

2. ATP:pantothenate 4'-phosphotransferase (rxn12510_c0), EC 2.7.1.33
   PAN + ATP → ADP + H+ + 4-phosphopantothenate  (cytosol)
   Genes: WP_094784480.1

3. (R)-4'-Phosphopantothenate:L-cysteine ligase (rxn09177_c0), EC 6.3.2.5
   CTP + L-Cysteine + 4-phosphopantothenate → (R)-4'-Phosphopantothenoyl-L-cysteine + PPi + CMP + 2 H+  (cytosol)
   Genes: WP_094783959.1

4. N-[(R)-4'-Phosphopantothenoyl]-L-cysteine carboxy-lyase (rxn02341_c0), EC 4.1.1.36
   H+ + (R)-4'-Phosphopantothenoyl-L-cysteine → CO2 + Phosphopantetheine  (cytosol)
   Genes: WP_094783960.1

5. ATP:pantetheine-4'-phosphate adenylyltransferase (rxn02175_c0), EC 2.7.7.3
   Phosphopantetheine + ATP → PPi + Dephospho-CoA  (cytosol)
   Genes: WP_094785176.1

6. ATP:dephospho-CoA 3'-phosphotransferase (rxn00100_c0), EC 2.7.1.24
   Dephospho-CoA + ATP → ADP + CoA + H+  (cytosol)
   Genes: WP_094784042.1

7. (R)-4'-Phosphopantothenate:L-cysteine ligase (rxn12512_c0), EC 6.3.2.5, 6.3.2.51
   ATP + L-Cysteine + 4-phosphopantothenate → PPi + AMP + 2 H+ + (R)-4'-Phosphopantothenoyl-L-cysteine  (cytosol)
   Genes: WP_094783959.1

8. ATP:pantothenate 4'-phosphotransferase (rxn02128_c0), EC 2.7.1.33, 2.7.1.34
   Pantetheine + ATP → ADP + H+ + Phosphopantetheine  (cytosol)
   Genes: WP_094784480.1

9. 2,3-Dihydroxy-3-methylbutanoate:NADP+ oxidoreductase (isomerizing) (rxn02186_c0), EC 1.1.1.86
   ALCTT + NADPH + H+ ⇌ NADP + 2,3-Dihydroxy-isovalerate  (cytosol)
   Genes: WP_094785159.1

10. 2,3-Dihydroxy-3-methylbutanoate hydro-lyase (rxn00898_c0), EC 4.2.1.9
   2,3-Dihydroxy-isovalerate → 3-Methyl-2-oxobutanoate + H2O  (cytosol)
   Genes: WP_094785156.1

Genes: WP_094783959.1, WP_094785156.1, WP_094784042.1, WP_094785176.1, WP_094783722.1, WP_094784480.1, WP_094783960.1, WP_094785159.1